2-Oxocarboxylic acid metabolism - Bordetella parapertussis Bpp5
KEGG pathway bpar01210
Organism: Bordetella parapertussis Bpp5 (Prokaryotes > Bacteria > Betaproteobacteria > Bordetella)
Genes are placed on KEGG's reference pathway by orthology. The organism may not use every step.
Only part of this genome's gene assignments is listed here.
Class: Pathway map

Valine/isoleucine biosynthesis, pyruvate => valine / 2-oxobutanoate => isoleucine (module M00019, complete in this genome):
1) Pyruvate => (S)-2-Acetolactate. (S)-2-Acetolactate + CO2 <=> 2 Pyruvate (R00226, EC 2.2.1.6). Catalysed by acetolactate synthase I/III small subunit: ilvH (BN117_3399).
2) (S)-2-Acetolactate <=> 3-Hydroxy-3-methyl-2-oxobutanoic acid (R05071, EC 1.1.1.86). Catalysed by ketol-acid reductoisomerase: ilvC (BN117_3398).
3) 3-Hydroxy-3-methyl-2-oxobutanoic acid => (R)-2,3-Dihydroxy-3-methylbutanoate. (R)-2,3-Dihydroxy-3-methylbutanoate + NADP+ <=> 3-Hydroxy-3-methyl-2-oxobutanoic acid + NADPH + H+ (R04440, EC 1.1.1.86). Catalysed by ketol-acid reductoisomerase: ilvC.
Alternative to steps 2-3: (S)-2-Acetolactate => (R)-2,3-Dihydroxy-3-methylbutanoate. (R)-2,3-Dihydroxy-3-methylbutanoate + NADP+ <=> (S)-2-Acetolactate + NADPH + H+ (R04439, EC 1.1.1.86). Catalysed by ketol-acid reductoisomerase: ilvC.
4) (R)-2,3-Dihydroxy-3-methylbutanoate => 3-Methyl-2-oxobutanoic acid. (R)-2,3-Dihydroxy-3-methylbutanoate <=> 3-Methyl-2-oxobutanoic acid + H2O (R04441, EC 4.2.1.9). Catalysed by dihydroxy-acid dehydratase: ilvD (BN117_0426), ilvD (BN117_0914).
5) 3-Methyl-2-oxobutanoic acid <=> L-Valine. L-Valine + 2-Oxoglutarate <=> 3-Methyl-2-oxobutanoic acid + L-Glutamate (R01214, EC 2.6.1.42). Catalysed by branched-chain amino acid aminotransferase: ilvE (BN117_1114), BN117_3305.
6) New starting compound: 2-Oxobutanoate => (S)-2-Aceto-2-hydroxybutanoate. Pyruvate + 2-Oxobutanoate <=> (S)-2-Aceto-2-hydroxybutanoate + CO2 (R08648, EC 2.2.1.6). Catalysed by acetolactate synthase I/III small subunit: ilvH.
7) (S)-2-Aceto-2-hydroxybutanoate <=> (R)-3-Hydroxy-3-methyl-2-oxopentanoate (R05069, EC 1.1.1.86). Catalysed by ketol-acid reductoisomerase: ilvC.
8) (R)-3-Hydroxy-3-methyl-2-oxopentanoate => (R)-2,3-Dihydroxy-3-methylpentanoate. (R)-2,3-Dihydroxy-3-methylpentanoate + NADP+ <=> (R)-3-Hydroxy-3-methyl-2-oxopentanoate + NADPH + H+ (R05068, EC 1.1.1.86). Catalysed by ketol-acid reductoisomerase: ilvC.
9) (R)-2,3-Dihydroxy-3-methylpentanoate => (S)-3-Methyl-2-oxopentanoic acid. (R)-2,3-Dihydroxy-3-methylpentanoate <=> (S)-3-Methyl-2-oxopentanoic acid + H2O (R05070, EC 4.2.1.9). Catalysed by dihydroxy-acid dehydratase: ilvD.
10) (S)-3-Methyl-2-oxopentanoic acid <=> L-Isoleucine. L-Isoleucine + 2-Oxoglutarate <=> (S)-3-Methyl-2-oxopentanoic acid + L-Glutamate (R02199, EC 2.6.1.42). Catalysed by branched-chain amino acid aminotransferase: ilvE, BN117_3305.

Citrate cycle, first carbon oxidation, oxaloacetate => 2-oxoglutarate (module M00010, complete in this genome):
1) Oxaloacetate + Acetyl-CoA => Citrate. Citrate + CoA <=> Acetyl-CoA + H2O + Oxaloacetate (R00351, EC 2.3.3.1, 2.3.3.5). Catalysed by citrate synthase: gltA (BN117_3189); 2-methylcitrate synthase: prpC (BN117_3198).
2) Citrate => Isocitrate. Citrate <=> cis-Aconitate + H2O (R01325, EC 4.2.1.3). Catalysed by aconitate hydratase A / 2-methylisocitrate dehydratase: acnA (BN117_1547). Then: Isocitrate <=> cis-Aconitate + H2O (R01900, EC 4.2.1.3). Catalysed by aconitate hydratase A / 2-methylisocitrate dehydratase: acnA. Alternatively: Citrate <=> Isocitrate (R01324, EC 4.2.1.3). Catalysed by aconitate hydratase A / 2-methylisocitrate dehydratase: acnA.
3) Isocitrate => 2-Oxoglutarate. Isocitrate + NADP+ <=> Oxalosuccinate + NADPH + H+ (R01899, EC 1.1.1.42). Catalysed by isocitrate dehydrogenase: icdA (BN117_1190). Then: Oxalosuccinate <=> 2-Oxoglutarate + CO2 (R00268, EC 1.1.1.42). Catalysed by isocitrate dehydrogenase: icdA. Alternatively: Isocitrate + NADP+ <=> 2-Oxoglutarate + CO2 + NADPH + H+ (R00267, EC 1.1.1.42). Catalysed by isocitrate dehydrogenase: icdA.

Ornithine biosynthesis, glutamate => ornithine (module M00028, complete in this genome):
1) L-Glutamate => N-Acetyl-L-glutamate. Acetyl-CoA + L-Glutamate <=> CoA + N-Acetyl-L-glutamate (R00259, EC 2.3.1.1). Catalysed by glutamate N-acetyltransferase / amino-acid N-acetyltransferase: argJ (BN117_4027); amino-acid N-acetyltransferase: argA (BN117_1722).
2) N-Acetyl-L-glutamate => N-Acetyl-L-glutamate 5-phosphate. ATP + N-Acetyl-L-glutamate <=> ADP + N-Acetyl-L-glutamate 5-phosphate (R02649, EC 2.7.2.8). Catalysed by acetylglutamate kinase: argB (BN117_4121).
3) N-Acetyl-L-glutamate 5-phosphate => N-Acetyl-L-glutamate 5-semialdehyde. N-Acetyl-L-glutamate 5-semialdehyde + Orthophosphate + NADP+ <=> N-Acetyl-L-glutamate 5-phosphate + NADPH + H+ (R03443, EC 1.2.1.38). Catalysed by N-acetyl-gamma-glutamyl-phosphate reductase: argC (BN117_3956).
4) N-Acetyl-L-glutamate 5-semialdehyde => N-Acetylornithine. N-Acetylornithine + 2-Oxoglutarate <=> N-Acetyl-L-glutamate 5-semialdehyde + L-Glutamate (R02283, EC 2.6.1.11). Catalysed by acetylornithine/N-succinyldiaminopimelate aminotransferase: argD (BN117_1868), argM (BN117_4498).
5) N-Acetylornithine => L-Ornithine. N-Acetylornithine + H2O <=> Acetate + L-Ornithine (R00669, EC 3.5.1.16). Catalysed by acetylornithine deacetylase: BN117_3288, BN117_4337. Alternatively: N-Acetylornithine + L-Glutamate <=> L-Ornithine + N-Acetyl-L-glutamate (R02282, EC 2.3.1.35). Catalysed by glutamate N-acetyltransferase / amino-acid N-acetyltransferase: argJ.

Leucine biosynthesis, 2-oxoisovalerate => 2-oxoisocaproate (module M00432, complete in this genome):
1) 3-Methyl-2-oxobutanoic acid + Acetyl-CoA => alpha-Isopropylmalate. alpha-Isopropylmalate + CoA <=> Acetyl-CoA + 3-Methyl-2-oxobutanoic acid + H2O (R01213, EC 2.3.3.13). Catalysed by 2-isopropylmalate synthase: leuA (BN117_0424), leuA (BN117_4471).
2) alpha-Isopropylmalate => (2R,3S)-3-Isopropylmalate. alpha-Isopropylmalate <=> 2-Isopropylmaleate + H2O (R03968, EC 4.2.1.33). Catalysed by 3-isopropylmalate/(R)-2-methylmalate dehydratase large subunit: BN117_1027, leuC (BN117_2010), leuC (BN117_2591), leuC (BN117_3772); 3-isopropylmalate/(R)-2-methylmalate dehydratase small subunit: BN117_1026, leuD (BN117_2011), leuD (BN117_2592), leuD (BN117_3773). Then: (2R,3S)-3-Isopropylmalate <=> 2-Isopropylmaleate + H2O (R04001, EC 4.2.1.33). Catalysed by 3-isopropylmalate/(R)-2-methylmalate dehydratase large subunit: BN117_1027, leuC; 3-isopropylmalate/(R)-2-methylmalate dehydratase small subunit: BN117_1026, leuD.
3) (2R,3S)-3-Isopropylmalate => 4-Methyl-2-oxopentanoate. (2R,3S)-3-Isopropylmalate + NAD+ <=> (2S)-2-Isopropyl-3-oxosuccinate + NADH + H+ (R04426, EC 1.1.1.85). Catalysed by 3-isopropylmalate dehydrogenase: leuB (BN117_2012), leuB (BN117_3774). Then: 4-Methyl-2-oxopentanoate + CO2 <=> (2S)-2-Isopropyl-3-oxosuccinate (R01652). Non-enzymatic.

Ectoine biosynthesis, aspartate => ectoine (module M00033, complete in this genome):
1) L-Aspartate => 4-Phospho-L-aspartate. ATP + L-Aspartate <=> ADP + 4-Phospho-L-aspartate (R00480, EC 2.7.2.4). Catalysed by aspartate kinase: ask (BN117_1442).
2) 4-Phospho-L-aspartate => L-Aspartate 4-semialdehyde. L-Aspartate 4-semialdehyde + Orthophosphate + NADP+ <=> 4-Phospho-L-aspartate + NADPH + H+ (R02291, EC 1.2.1.11). Catalysed by aspartate-semialdehyde dehydrogenase: asd (BN117_2013).
3) L-Aspartate 4-semialdehyde => L-2,4-Diaminobutanoate. L-Glutamate + L-Aspartate 4-semialdehyde <=> 2-Oxoglutarate + L-2,4-Diaminobutanoate (R06977, EC 2.6.1.76). Catalysed by diaminobutyrate-2-oxoglutarate transaminase: ectB (BN117_2972).
4) L-2,4-Diaminobutanoate => N(gamma)-Acetyldiaminobutyrate. L-2,4-Diaminobutanoate + Acetyl-CoA <=> N(gamma)-Acetyldiaminobutyrate + CoA (R06978, EC 2.3.1.178). Catalysed by L-2,4-diaminobutyric acid acetyltransferase: ectA (BN117_2973).
5) N(gamma)-Acetyldiaminobutyrate => Ectoine. N(gamma)-Acetyldiaminobutyrate <=> H2O + Ectoine (R06979, EC 4.2.1.108). Catalysed by L-ectoine synthase: ectC (BN117_2971).

Isoleucine biosynthesis, pyruvate => 2-oxobutanoate (module M00535, partly present):
1) Pyruvate => (R)-2-Methylmalate. Reaction R07399.
2) (R)-2-Methylmalate => 2-Methylmaleate. (R)-2-Methylmalate <=> 2-Methylmaleate + H2O (R03896, EC 4.2.1.35). Catalysed by 3-isopropylmalate/(R)-2-methylmalate dehydratase large subunit: BN117_1027, leuC; 3-isopropylmalate/(R)-2-methylmalate dehydratase small subunit: BN117_1026, leuD.
3) 2-Methylmaleate => D-erythro-3-Methylmalate. 2-Methylmaleate + H2O <=> D-erythro-3-Methylmalate (R03898, EC 4.2.1.35). Catalysed by 3-isopropylmalate/(R)-2-methylmalate dehydratase large subunit: BN117_1027, leuC; 3-isopropylmalate/(R)-2-methylmalate dehydratase small subunit: BN117_1026, leuD.
4) D-erythro-3-Methylmalate => 2-Oxobutanoate. 2-Oxobutanoate + CO2 + NADH + H+ <=> D-erythro-3-Methylmalate + NAD+ (R00994, EC 1.1.1.85). Catalysed by 3-isopropylmalate dehydrogenase: leuB.

Further reactions:
Links 2-Oxoglutarate + L-Phenylalanine and L-Glutamate + Phenylpyruvate. L-Phenylalanine + 2-Oxoglutarate <=> Phenylpyruvate + L-Glutamate (R00694, EC 2.6.1.1). Catalysed by aspartate aminotransferase: aatB (BN117_0645), aatA (BN117_3058), BN117_3133, aatB (BN117_3743).
Links 2-Oxoglutarate + L-Tyrosine and L-Glutamate + 3-(4-Hydroxyphenyl)pyruvate. L-Tyrosine + 2-Oxoglutarate <=> 3-(4-Hydroxyphenyl)pyruvate + L-Glutamate (R00734, EC 2.6.1.1). Catalysed by aspartate aminotransferase: aatB, aatA, BN117_3133.
2-Oxoglutarate => Succinyl-CoA. 2-Oxoglutarate + CoA + NAD+ <=> Succinyl-CoA + CO2 + NADH + H+ (R08549, EC 1.2.1.105). Catalysed by 2-oxoglutarate dehydrogenase E1 component: odhA (BN117_3181); dihydrolipoyl dehydrogenase: lpdA (BN117_2396), BN117_2745, odhL (BN117_3179), lpdA (BN117_4295); 2-oxoglutarate dehydrogenase E2 component (dihydrolipoamide succinyltransferase): odhB (BN117_3180).
2-Oxoadipate => Glutaryl-CoA. 2-Oxoadipate + CoA + NAD+ <=> Glutaryl-CoA + CO2 + NADH + H+ (R01933, EC 1.2.1.-). Catalysed by dihydrolipoyl dehydrogenase: lpdA, BN117_2745, odhL; 2-oxoglutarate dehydrogenase E2 component (dihydrolipoamide succinyltransferase): odhB.
2-Oxoadipate <=> L-2-Aminoadipate. L-2-Aminoadipate + 2-Oxoglutarate <=> 2-Oxoadipate + L-Glutamate (R01939, EC 2.6.1.39). Catalysed by 2-aminoadipate transaminase: BN117_0235.
Pyruvate => Acetyl-CoA. Pyruvate + CoA + NAD+ <=> Acetyl-CoA + CO2 + NADH + H+ (R00209, EC 1.2.1.104). Catalysed by pyruvate dehydrogenase E1 component: aceE (BN117_2394), aceE (BN117_3184); dihydrolipoyl dehydrogenase: lpdA, BN117_2745, odhL; pyruvate dehydrogenase E2 component (dihydrolipoyllysine-residue acetyltransferase): aceF (BN117_2395), BN117_4303.
3-Methyl-2-oxobutanoic acid => 2-Methylpropanoyl-CoA. 3-Methyl-2-oxobutanoic acid + CoA + NAD+ <=> 2-Methylpropanoyl-CoA + CO2 + NADH + H+ (R01210, EC 1.2.1.25). Catalysed by dihydrolipoyl dehydrogenase: lpdA, BN117_2745, odhL.
2-Oxobutanoate <=> (S)-2-Aminobutanoate. (S)-2-Aminobutanoate + 2-Oxoglutarate <=> 2-Oxobutanoate + L-Glutamate (R10991, EC 2.6.1.42). Catalysed by branched-chain amino acid aminotransferase: ilvE, BN117_3305.
(S)-3-Methyl-2-oxopentanoic acid => (S)-2-Methylbutanoyl-CoA. (S)-3-Methyl-2-oxopentanoic acid + CoA + NAD+ <=> (S)-2-Methylbutanoyl-CoA + CO2 + NADH + H+ (R03171, EC 1.2.1.25). Catalysed by dihydrolipoyl dehydrogenase: lpdA, BN117_2745, odhL.
Oxaloacetate <=> L-Aspartate. L-Aspartate + 2-Oxoglutarate <=> Oxaloacetate + L-Glutamate (R00355, EC 2.6.1.1). Catalysed by aspartate aminotransferase: aatB, aatA, BN117_3133.
alpha-Isopropylmalate => (2R,3S)-3-Isopropylmalate. (2R,3S)-3-Isopropylmalate <=> alpha-Isopropylmalate (R10170, EC 4.2.1.33). Catalysed by 3-isopropylmalate/(R)-2-methylmalate dehydratase large subunit: BN117_1027, leuC; 3-isopropylmalate/(R)-2-methylmalate dehydratase small subunit: BN117_1026, leuD.
(2R,3S)-3-Isopropylmalate => 4-Methyl-2-oxopentanoate. (2R,3S)-3-Isopropylmalate + NAD+ <=> 4-Methyl-2-oxopentanoate + CO2 + NADH + H+ (R10052, EC 1.1.1.85). Catalysed by 3-isopropylmalate dehydrogenase: leuB.
4-Methyl-2-oxopentanoate <=> L-Leucine. L-Leucine + 2-Oxoglutarate <=> 4-Methyl-2-oxopentanoate + L-Glutamate (R01090, EC 2.6.1.42). Catalysed by branched-chain amino acid aminotransferase: ilvE, BN117_3305.
4-Methyl-2-oxopentanoate => 3-Methylbutanoyl-CoA. 4-Methyl-2-oxopentanoate + CoA + NAD+ <=> 3-Methylbutanoyl-CoA + CO2 + NADH + H+ (R01651, EC 1.2.1.25). Catalysed by dihydrolipoyl dehydrogenase: lpdA, BN117_2745, odhL.
L-Alanine <=> Pyruvate. L-Alanine + Glyoxylate <=> Pyruvate + Glycine (R00369, EC 2.6.1.44, 2.6.1.-). Catalysed by alanine-glyoxylate transaminase / serine-glyoxylate transaminase / serine-pyruvate transaminase: BN117_4271; 2-aminoadipate transaminase: BN117_0235.
2-(2'-Methylthio)ethylmalic acid <=> 3-(2'-Methylthio)ethylmalic acid (R08620, EC 4.2.1.170). Catalysed by 3-isopropylmalate/(R)-2-methylmalate dehydratase large subunit: BN117_1027, leuC.
Links 2-Oxo-5-methylthiopentanoic acid and Homomethionine. 2-Oxo-5-methylthiopentanoic acid + L-Amino acid <=> Homomethionine + 2-Oxo acid (R08622, EC 2.6.1.-). Catalysed by branched-chain amino acid aminotransferase: ilvE, BN117_3305.
2-(3'-Methylthio)propylmalic acid <=> 3-(3'-Methylthio)propylmalic acid (R08624, EC 4.2.1.170). Catalysed by 3-isopropylmalate/(R)-2-methylmalate dehydratase large subunit: BN117_1027, leuC.
Links 2-Oxo-6-methylthiohexanoic acid and Dihomomethionine. 2-Oxo-6-methylthiohexanoic acid + L-Amino acid <=> Dihomomethionine + 2-Oxo acid (R08626, EC 2.6.1.-). Catalysed by branched-chain amino acid aminotransferase: ilvE, BN117_3305.
2-(4'-Methylthio)butylmalic acid <=> 3-(4'-Methylthio)butylmalic acid (R08628, EC 4.2.1.170). Catalysed by 3-isopropylmalate/(R)-2-methylmalate dehydratase large subunit: BN117_1027, leuC.
2-(5'-Methylthio)pentylmalic acid <=> 3-(5'-Methylthio)pentylmalic acid (R08634, EC 4.2.1.170). Catalysed by 3-isopropylmalate/(R)-2-methylmalate dehydratase large subunit: BN117_1027, leuC.
2-(6'-Methylthio)hexylmalic acid <=> 3-(6'-Methylthio)hexylmalic acid (R08641, EC 4.2.1.170). Catalysed by 3-isopropylmalate/(R)-2-methylmalate dehydratase large subunit: BN117_1027, leuC.
2-(7'-Methylthio)heptylmalic acid <=> 3-(7'-Methylthio)heptylmalic acid (R08645, EC 4.2.1.170). Catalysed by 3-isopropylmalate/(R)-2-methylmalate dehydratase large subunit: BN117_1027, leuC.

Modules complete in this genome:
Valine/isoleucine biosynthesis, pyruvate => valine / 2-oxobutanoate => isoleucine (M00019)
Ornithine biosynthesis, glutamate => ornithine (M00028)
Ectoine biosynthesis, aspartate => ectoine (M00033)
Citrate cycle, first carbon oxidation, oxaloacetate => 2-oxoglutarate (M00010)
Citrate cycle, second carbon oxidation, 2-oxoglutarate => oxaloacetate (M00011)
Leucine biosynthesis, 2-oxoisovalerate => 2-oxoisocaproate (M00432)
Pyruvate oxidation, pyruvate => acetyl-CoA (M00307)
